SRR9205796.asm1 (Gibbons-Lab/2021_microbiome_course_data): genome-scale metabolic model of an organism or community that the file does not name
File SRR9205796.asm1.xml.gz in the GitHub repository Gibbons-Lab/2021_microbiome_course_data.
Description: This model was built with CarveMe version 1.5.1

The model has 2638 reactions, 1614 metabolites and 752 genes. Metabolites by compartment: cytosol 1088, periplasm 279, extracellular space 247.
The model file names no subsystems; reactions are grouped by the subsystem or pathway that their identifiers have in BiGG, VMH, KEGG or MetaCyc, so a group may be only a fragment of its pathway.

Subsystems (reactions, genes):
- Exchange and demand reactions: 242, 0
- Transport, Inner Membrane: 223, 82
- Alternate Carbon Metabolism: 138, 115
- Transport: 138, 91
- Nucleotide Salvage Pathway: 125, 62
- Cofactor and Prosthetic Group Biosynthesis: 125, 108
- Glycerophospholipid metabolism: 110, 21
- PHAs Metabolism: 95, 3
- Transport, Outer Membrane Porin: 89, 5
- Fatty Acid Metabolism: 59, 12
- Inorganic Ion Transport and Metabolism: 54, 52
- Nucleotide Metabolism: 47, 19
- Reactions with no subsystem: 45, 34
- Cell Envelope Biosynthesis: 44, 32
- Transport, extracellular: 43, 30
- Transport, Outer Membrane: 40, 7
- Membrane Lipid Metabolism: 36, 15
- Murein Recycling: 34, 17
- Amino Acid Metabolism: 31, 21
- Arginine and proline metabolism: 30, 20
- Cholesterol degradation: 29, 2
- Glycolysis / Gluconeogenesis: 29, 47
- Purine and Pyrimidine Biosynthesis: 28, 30
- Methionine Metabolism: 27, 19
- Oxidative Phosphorylation: 26, 36
- Valine, leucine, and isoleucine metabolism: 21, 21
- Tyrosine, Tryptophan, and Phenylalanine Metabolism: 21, 28
- Pyruvate metabolism: 20, 25
- Cofactor and Prosthetic Group Metabolism: 20, 24
- Pyrimidine metabolism: 20, 7
- Histidine metabolism: 19, 16
- Amino acids and related molecules: 18, 12
- Folate Metabolism: 18, 19
- Cysteine Metabolism: 17, 24
- Butanoate metabolism: 17, 15
- Citric Acid Cycle: 16, 21
- Threonine and Lysine Metabolism: 15, 21
- Pentose phosphate pathway: 15, 18
- Nitrogen metabolism: 14, 11
- Transport, solvent extrusion: 14, 8
- Glycine and Serine Metabolism: 12, 16
- Starch and sucrose metabolism: 12, 9
- Lipid Metabolism: 11, 7
- Carbohydrates and related molecules: 11, 8
- Xenobiotic tolerance: 11, 4
- Murein Biosynthesis: 11, 8
- Purine metabolism: 10, 7
- ATP-driven transport: 10, 6
- Lysine metabolism: 9, 4
- Valine, leucine and isoleucine degradation: 9, 8
- Alanine and Aspartate Metabolism: 9, 15
- Fructose and mannose metabolism: 8, 11
- Carbohydrate Metabolism: 8, 5
- Energy Production and Conversion: 8, 7
- Iron uptake and metabolism: 8, 4
- Polyprenyl Metabolism: 8, 4
- Glutamate metabolism: 8, 16
- Metabolite Repair: 8, 2
- Central Metabolism: 7, 8
- Nucleotides and nucleic acids: 7, 3
- Transport, ABC system: 7, 6
- Alternate Carbon, Levulinate Metabolism: 7, 2
- Nucleotides: 7, 7
- Transport of unknown mechanism: 7, 1
- Redox Metabolism: 7, 7
- Aromatic Compound degradation: 7, 4
- Fatty acid activation: 7, 4
- Secondary transporters: 6, 5
- Fatty Acid Degradation: 6, 6
- Selenoamino acid metabolism: 6, 6
- Methylglyoxal Metabolism: 6, 8
- Glycine, serine and threonine metabolism: 6, 9
- Alternate Carbon and Nitrogen source, Amines and Polyamines Metabolism: 6, 1
- Folate biosynthesis: 6, 4
- Aromatic Compounds Degradation, B Ketoadipate pathway: 5, 0
- 4 hydroxyphenylacetate catabolism: 5, 1
- Lysine biosynthesis: 5, 4
- Thiamine metabolism: 5, 3
- TCA cycle: 5, 9
- Sulfur metabolism: 5, 3
- Galactose metabolism: 5, 4
- Glyoxylate Metabolism: 5, 4
- Vitamins and Cofactor Biosynthesis: 5, 3
- NAD Metabolism: 5, 3
- Lipids: 4, 6
- Propanoate metabolism: 4, 4
- Alginate biosynthesis: 4, 2
- Heavy Metal Tolerance: 4, 4
- Energy Metabolism: 4, 3
- Membrane bioenergetics: 4, 4
- Sterol Biosynthesis: 4, 1
- Fatty acid synthesis: 4, 7
- Xylan Metabolism: 4, 2
- Anaplerotic Reactions: 4, 4
- Pentose and glucuronate interconversions: 3, 3
- Amino acid metabolism: Valine, Leucine and Isoleucine biosynthesis: 3, 3
- Riboflavin metabolism: 3, 4
- Other Amino Acid Metabolism: 3, 2
- Phenylalanine, tyrosine and tryptophan biosynthesis: 3, 4
- Nicotinate and nicotinamide metabolism: 3, 2
- Glyoxylate and dicarboxylate metabolism: 3, 5
- One carbon pool by folate: 3, 4
- Oxidoreduction of electron transfer metabolites: 3, 4
- Terpenoid backbone biosynthesis: 3, 3
- Stickland Reaction: 3, 2
- Mannan Metabolism: 3, 1
- Inositol phosphate metabolism: 3, 3
- Pantothenate and CoA biosynthesis: 2, 2
- Ubiquinone and other terpenoid-quinone biosynthesis: 2, 2
- Benzoate degradation: 2, 1
- aminophosphonate metabolism: 2, 2
- Coenzymes and prosthetic groups: 2, 2
- Purine metabolism (De novo): 2, 2
- beta-Alanine metabolism: 2, 3
- ROS Detoxification: 2, 2
- Photosynthesis: 2, 2
- Glucan Metabolism: 2, 3
- Nitrite metabolism: 2, 2
- Tyrosine metabolism: 2, 1
- Channel-type facilitator: 2, 4
- Cell Wall/Membrane/Envelope Metabolism: 2, 2
- Biomass and maintenance functions: 2, 2
- Gluconeogenesis: 2, 1
- Inorganic polyphosphates metabolism: 2, 1
- Aminosugar metabolism: 2, 6
- Alternate Carbon: 1, 1
- Alternate Carbon, Butanediol Metabolism: 1, 2
- Amino acid metabolism: Cysteine and Methionine metabolism: 1, 1
- IMP Biosynthesis: 1, 2
- Glycerolipid metabolism: 1, 2
- Alanine, aspartate and glutamate metabolism: 1, 1
- Cell Envelope Biosynthesis, Cellulose Metabolism: 1, 1
- Other function: 1, 1
- Alternate Carbon and Nitrogen source, D Amino acids Metabolism: 1, 0
- Pyrimidine Biosynthesis: 1, 1
- Alternate Carbon, Ascorbate and Aldarate Metabolism: 1, 1
- Pyrimidine catabolism: 1, 2
- Methionine Salvage: 1, 0
- Methane metabolism: 1, 2
- Phosphate and sulfur: 1, 0
- Cholesterol metabolism: 1, 3
- Lysine degradation: 1, 0
- Photorespiration/Glyoxylate Degredation: 1, 1
- Calvin cycle/Pentose phosphate pathway: 1, 1
- Glutathione metabolism: 1, 2
- Hydrogen production: 1, 2
- Teichoic acid biosynthesis: 1, 1
- Sulfite metabolism: 1, 0
- Aromatic Compounds Degradation, Toluene Pathway: 1, 0
- Citrate cycle (TCA cycle): 1, 1
- Fatty acid elongation: 1, 5
- L-alpha-aminoadipic acid (L-AAA) biosynthesis: 1, 0
- Laminarine Metabolism: 1, 2
- Membrane Metabolism: 1, 1
- Cofactor and Prosthetic Group Biosynthesis, Terpenoid backbone biosynthesis: 1, 1
- Cofactor biosynthesis: Folate biosynthesis: 1, 2
- Respiratory chain: 1, 6
- Other: 1, 0
- Aromatic Acid Breakdown: 1, 1
- Phenylalanine metabolism: 1, 0
- Aromatic Compounds Degradation, Phenylacetyl CoA Catabolom: 1, 0
- CoA Biosynthesis: 1, 1
- Translation: 1, 1
- Vitamin B6 metabolism: 1, 1
- Pyridoxine Metabolism: 1, 1
- Raffinose Metabolism: 1, 2
- Glycogen and sucrose metabolism: 1, 1
- FUM transport: 1, 1
- Thiamin Biosynthesis: 1, 1
- Tryptophan metabolism: 1, 5

Biomass reaction Biomass reaction: 0.000223 10-Formyltetrahydrofolate + 0.513689 L-Alanine + 0.000223 S-Adenosyl-L-methionine + 0.295792 L-Arginine + 0.241055 L-Asparagine + 0.241055 L-Aspartate + 54.1248 ATP + 0.005205 Calcium + 0.005205 Chloride + 0.000576 Coenzyme A + 0.0001 Co2+ + 0.133508 CTP + 0.000709 Copper + 0.09158 L-Cysteine + 0.026166 DATP + 0.027017 DCTP + 0.027017 DGTP + 0.026166 DTTP + 0.000223 Flavin adenine dinucleotide oxidized + 0.006715 Fe2+ + 0.007808 Iron (Fe3+) + 0.26316 L-Glutamine + 0.26316 L-Glutamate + 0.612638 Glycine + 0.215096 GTP + 48.6015 H2O + 0.094738 L-Histidine + 0.290529 L-Isoleucine + 0.195193 Potassium + 0.450531 L-Leucine + 0.343161 L-Lysine + 0.153686 L-Methionine + 0.008675 Magnesium + 0.000223 5,10-Methylenetetrahydrofolate + 0.000691 Manganese + 0.0001 Menaquinol 8 + 0.001831 Nicotinamide adenine dinucleotide + 0.000447 Nicotinamide adenine dinucleotide phosphate + 0.185265 L-Phenylalanine + 0.221055 L-Proline + 0.000223 Pyridoxal 5'-phosphate + 0.000223 Riboflavin C17H20N4O6 + 0.215792 L-Serine + 0.004338 Sulfate + 0.000223 5,6,7,8-Tetrahydrofolate + 0.000223 Thiamine diphosphate + 0.253687 L-Threonine + 0.056843 L-Tryptophan + 0.137896 L-Tyrosine + 0.1 Undecaprenyl-diphospho-N-acetylmuramoyl-(N-acetylglucosamine)-L-ala-D-glu-meso-2,6-diaminopimeloyl-D-ala-D-ala + 0.144104 UTP + 0.423162 L-Valine + 0.000341 Zinc => 53.95 ADP + 53.95 H+ + 53.9457 Phosphate + 0.773903 Diphosphate